Nitrotoluene degradation in Helicobacter pylori Aklavik117
Subsystem of 1055531.3 (emmamglass/PATHGENN), a genome-scale metabolic model of Helicobacter pylori Aklavik117. It holds 3 reactions and 2 genes.
The model file names no subsystems; reactions are grouped by the subsystem or pathway that their identifiers have in BiGG, VMH, KEGG or MetaCyc, so a group may be only a fragment of its pathway.
The model names genes by KEGG entries, such as hpq:hp2017_09382. These are probably homologs, not this organism's own genes.

1. rxn07804 (rxn07804_c), EC 1.-.-.-
   Trinitrotoluene + 2 NADPH + 2 H+ <=> 4-Hydroxylamino-2,6-dinitrotoluene + H2O + 2 NADP  (cytosol)
   Genes: hpq:hp2017_09382 or mrs:Murru_2698

2. rxn07807 (rxn07807_c), EC 1.-.-.-
   2 NADH + 2 H+ + Trinitrotoluene <=> H2O + 2 NAD + 4-Hydroxylamino-2,6-dinitrotoluene  (cytosol)
   Genes: hpq:hp2017_09382 or mrs:Murru_2698

3. rxn07832 (rxn07832_c), EC 1.-.-.-
   2 NADH + 2 H+ + Trinitrotoluene <=> 2-Hydroxylamino-4,6-dinitrotoluene + H2O + 2 NAD  (cytosol)
   Genes: hpq:hp2017_09382 or mrs:Murru_2698

Genes: hpq:hp2017_09382, mrs:Murru_2698